Path2Models BMID000000140683: C5-Branched dibasic acid metabolism
Organism: Gordonia polyisoprenivorans (strain DSM 44266 / VH2)
6 reactions and 15 genes.
The model assigns no subsystems; reactions are grouped by the KEGG pathway of their KEGG reaction, so a group may be only a fragment of its pathway. Arrows are two-way because the pipeline did not curate directions.

1. R03898 (MNXR15483_i), EC 4.2.1.35
   H2O + citraconate(2-) <-> D-erythro-3-methylmalate(2-)  (intracellular)
   Genes: leuD [GPOL_c29930] or leuC [GPOL_c29940]
   KEGG R03898

2. (2R,3S)-3-methylmalate:NAD+ oxidoreductase (MNXR14719_i), EC 1.1.1.85, 1.1.1.n5
   NADH(2-) + CO(2) + 2-oxobutanoate <-> D-erythro-3-methylmalate(2-) + NAD(+)  (intracellular)
   Genes: GPOL_RS13245 [GPOL_c26430] or GPOL_RS15085 [GPOL_c30050]
   KEGG R00994

3. (R)-2-Methylmalate hydro-lyase (MNXR7636_i), EC 4.2.1.35
   H2O + citraconate(2-) <-> D-citramalate(2-)  (intracellular)
   Genes: leuD [GPOL_c29930] or leuC [GPOL_c29940]
   KEGG R03896

4. pyruvate:pyruvate acetaldehydetransferase (decarboxylating) (MNXR392_i), EC 2.2.1.6, 4.1.3.18
   H(+) + 2 pyruvate <-> CO(2) + 2-acetyllactate  (intracellular)
   Genes: GPOL_RS11660 [GPOL_c23310] or ilvN [GPOL_c30140] or GPOL_RS15130 [GPOL_c30150] or GPOL_RS16710 [GPOL_c33300] or GPOL_RS22375 [GPOL_c44570] or MetaCyc_GJWY_3007_MONOMER or MetaCyc_GJWY_3008_MONOMER or MetaCyc_GJWY_3323_MONOMER
   KEGG R00006, R00226

5. 4-hydroxy-4-methyl-2-oxoglutarate pyruvate-lyase (pyruvate-forming) (MNXR7097_i), EC 4.1.3.17
   2 pyruvate <-> 4-hydroxy-4-methyl-2-oxoglutarate(2-)  (intracellular)
   Genes: GPOL_RS17010 [GPOL_c33930]
   KEGG R00008

6. Itaconate:CoA ligase (ADP-forming) (MNXR3139_i), EC 6.2.1.5
   CoA + itaconate(2-) + ATP <-> itaconyl-CoA(5-) + ADP + phosphate  (intracellular)
   Genes: sucD [GPOL_c38360] or sucC [GPOL_c38370]
   KEGG R02404